One subsystem of blankName (saracardoso/Metabolic_Models), a genome-scale metabolic model of Homo sapiens: 13 reactions and 29 genes.

- O2 + tetrahydrobiopterin + tryptophan => 4alpha-hydroxytetrahydrobiopterin + 5-hydroxy-L-tryptophan in the cytosol. MAR04537 (EC 1.14.16.4), encoded by TPH1 or TPH2.
- 5-hydroxy-L-tryptophan + H+ => CO2 + serotonin in the cytosol. MAR04545 (EC 4.1.1.28), encoded by DDC. PMID 11513473.
- acetyl-CoA + serotonin => CoA + H+ + N-acetyl-serotonin in the cytosol. MAR04546 (EC 2.3.1.87), encoded by AANAT.
- N-acetyl-serotonin + SAM => H+ + melatonin + SAH in the cytosol. MAR04547 (EC 2.1.1.4), encoded by ASMT.
- 6-hydroxymelatonin + H+ <=> hydroxide + melatonin in the cytosol. MAR04548 (EC 1.14.14.1), encoded by CYP1B1 or CYP1A1 or CYP1A2. PMID 12044950.
- hydroxide + melatonin => melatonin radical in the cytosol. MAR04552, no gene assigned. PMID 12044950. Closed in the default model.
- melatonin + O2 => formyl-N-acetyl-5-methoxykynurenamine in the cytosol. MAR04550 (EC 1.13.11.52), encoded by IDO1 or IDO2. PMID 12044950, 12044950. Closed in the default model.
- H2O + O2 + serotonin => 5-hydroxyindoleacetaldehyde + H+ + H2O2 + NH3 in the cytosol. MAR04558 (EC 1.4.3.4), encoded by MAOB or MAOA.
- 5-hydroxyindoleacetaldehyde + H2O + NAD+ => 5-hydroxyindoleacetate + 2 H+ + NADH in the cytosol. MAR04559 (EC 1.2.1.3), encoded by ALDH3A2 or ALDH2 or ALDH1B1 or ALDH9A1 or ALDH7A1. PMID 8155713, 8605195. Closed in the default model.
- 5-hydroxyindoleacetaldehyde + H2O + O2 => 5-hydroxyindoleacetate + H+ + H2O2 in the cytosol. MAR04560 (EC 1.2.3.1), encoded by AOX1. PMID 11569919, 16143537.
- 5-hydroxyindoleacetaldehyde + H+ + NADPH <=> 5-hydroxytryptophol + NADP+ in the cytosol. MAR04561 (EC 1.1.1.1), encoded by ADHFE1 or ADH6 or ADH1A or ADH7 or ADH1B or ADH5 or ADH4 or ADH1C. PMID 10336614, 10336614, 10336614.
- 5-hydroxytryptophol + SAM => 5-methoxytryptophol + H+ + SAH in the cytosol. MAR04563 (EC 2.1.1.6), encoded by COMT or LRRC51 or TOMT. PMID 7743212, 11821057.
- cyclic-3-hydroxymelatonin + H2O => hydroxide + melatonin radical in the cytosol. MAR04553, no gene assigned. PMID 12044950. Closed in the default model.

Subsystem: Serotonin and melatonin biosynthesis